Cardiolipin Biosynthesis CL(18:0/22:6(4Z,7Z,10Z,13Z,16Z,19Z)/16:0/18:4(6Z,9Z,12Z,15Z)) (SMP0651524)

Organism: Rattus norvegicus
Category: Metabolite Pathway / Metabolic
Propagated by homology from S

Description
Cardiolipin (CL) is an important component of the inner mitochondrial membrane where it constitutes about 20% of the total lipid composition. It is essential for the optimal function of numerous enzymes that are involved in mitochondrial energy metabolism (Wikipedia). Cardiolipin biosynthesis occurs mainly in the mitochondria, but there also exists an alternative synthesis route for CDP-diacylglycerol that takes place in the endoplasmic reticulum. This second route may supplement this pathway. All membrane-localized enzymes are coloured dark green in the image. First, dihydroxyacetone phosphate (or glycerone phosphate) from glycolysis is used by the cytosolic enzyme glycerol-3-phosphate dehydrogenase [NAD(+)] to synthesize sn-glycerol 3-phosphate. Second, the mitochondrial outer membrane enzyme glycerol-3-phosphate acyltransferase esterifies an acyl-group to the sn-1 position of sn-glycerol 3-phosphate to form 1-acyl-sn-glycerol 3-phosphate (lysophosphatidic acid or LPA). Third, the enzyme 1-acyl-sn-glycerol-3-phosphate acyltransferase converts LPA into phosphatidic acid (PA or 1,2-diacyl-sn-glycerol 3-phosphate) by esterifying an acyl-group to the sn-2 position of the glycerol backbone. PA is then transferred to the inner mitochondrial membrane to continue cardiolipin synthesis. Fourth, magnesium-dependent phosphatidate cytidylyltransferase catalyzes the conversion of PA into CDP-diacylglycerol. Fifth, CDP-diacylglycerol--glycerol-3-phosphate 3-phosphatidyltransferase synthesizes phosphatidylglycerophosphate (PGP). Sixth, phosphatidylglycerophosphatase and protein-tyrosine phosphatase dephosphorylates PGP to form phosphatidylglycerol (PG). Last, cardiolipin synthase catalyzes the synthesis of cardiolipin by transferring a phosphatidyl group from a second CDP-diacylglycerol to PG. It requires a divalent metal cation cofactor.

References
PMID 15057822, PMID 22673903, PMID 15489334, PMID 15632090